Transport, Outer Membrane Porin in Escherichia coli FAP1 (genome 1412834.4) (part 1 of 2)
Subsystem of BiGGr 1412834_4, a genome-scale metabolic model of Escherichia coli FAP1 (genome 1412834.4). It holds 275 reactions and 8 genes.
The model file names no subsystems; reactions are grouped by the subsystem or pathway that their identifiers have in BiGG, VMH, KEGG or MetaCyc, so a group may be only a fragment of its pathway.

reaction | equation | compartment | EC | gene rule | PMID
meso-2,6-Diaminoheptanedioate transport via diffusion (extracellular to periplasm) | meso-2,6-diaminopimelic acid dizwitterion [extracellular space] ⇌ meso-2,6-diaminopimelic acid dizwitterion [periplasm] | several | - | CKAPEBPO_00776 or CKAPEBPO_01455 or CKAPEBPO_01898 or CKAPEBPO_02745 | -
3-hydroxycinnamic acid transport via diffusion (extracellular to periplasm) | trans-3-coumarate [extracellular space] ⇌ trans-3-coumarate [periplasm] | several | - | CKAPEBPO_00776 or CKAPEBPO_01455 or CKAPEBPO_01898 or CKAPEBPO_02745 | -
3-(3-hydroxyphenyl)propionate transport via diffusion (extracellular to periplasm) | 3-(3-hydroxyphenyl)propanoate [extracellular space] ⇌ 3-(3-hydroxyphenyl)propanoate [periplasm] | several | - | CKAPEBPO_01455 or CKAPEBPO_01898 or CKAPEBPO_02745 or CKAPEBPO_00776 | -
Acetate transport via diffusion (extracellular to periplasm) | acetate [extracellular space] ⇌ acetate [periplasm] | several | - | CKAPEBPO_00776 or CKAPEBPO_01455 or CKAPEBPO_01898 or CKAPEBPO_02745 | -
acetaldehyde transport via diffusion (extracellular to periplasm) | acetaldehyde [extracellular space] ⇌ acetaldehyde [periplasm] | several | - | CKAPEBPO_00776 or CKAPEBPO_01455 or CKAPEBPO_01898 or CKAPEBPO_02745 | -
N-acetyl-D-mannosamine transport via diffusion (extracellular to periplasm) | N-acetyl-D-mannosamine [extracellular space] ⇌ N-acetyl-D-mannosamine [periplasm] | several | - | CKAPEBPO_02745 or CKAPEBPO_00776 or CKAPEBPO_01455 or CKAPEBPO_01898 | -
N-acetylmuramate transport via diffusion (extracellular to periplasm) | N-Acetylmuramate [extracellular space] → N-Acetylmuramate [periplasm] | several | - | CKAPEBPO_00776 or CKAPEBPO_01455 or CKAPEBPO_01898 or CKAPEBPO_02745 | -
L-glutamate transport via diffusion (extracellular to periplasm) | L-glutamate(1-) [extracellular space] ⇌ L-glutamate(1-) [periplasm] | several | - | CKAPEBPO_00776 or CKAPEBPO_01455 or CKAPEBPO_01898 or CKAPEBPO_02745 | -
Glycine transport via diffusion (extracellular to periplasm) | glycine [extracellular space] ⇌ glycine [periplasm] | several | - | CKAPEBPO_00776 or CKAPEBPO_01455 or CKAPEBPO_01898 or CKAPEBPO_02745 | -
Glyceraldehyde transport via diffusion (extracellular to periplasm) | D-glyceraldehyde [extracellular space] ⇌ D-glyceraldehyde [periplasm] | several | - | CKAPEBPO_00776 or CKAPEBPO_01455 or CKAPEBPO_01898 or CKAPEBPO_02745 | -
Glycine betaine transport via diffusion (extracellular to periplasm) | glycine betaine [extracellular space] ⇌ glycine betaine [periplasm] | several | - | CKAPEBPO_00776 or CKAPEBPO_01455 or CKAPEBPO_01898 or CKAPEBPO_02745 | -
glycerol transport via diffusion (extracellular to periplasm) | glycerol [extracellular space] ⇌ glycerol [periplasm] | several | - | CKAPEBPO_00776 or CKAPEBPO_01455 or CKAPEBPO_01898 or CKAPEBPO_02745 | -
Glycerol-3-phosphate transport via diffusion (extracellular to periplasm) | sn-glycerol 3-phosphate(2-) [extracellular space] ⇌ sn-glycerol 3-phosphate(2-) [periplasm] | several | - | CKAPEBPO_00776 or CKAPEBPO_01455 or CKAPEBPO_01898 or CKAPEBPO_02745 | -
glycolate transport via diffusion (extracellular to periplasm) | glycolate [extracellular space] ⇌ glycolate [periplasm] | several | - | CKAPEBPO_00776 or CKAPEBPO_01455 or CKAPEBPO_01898 or CKAPEBPO_02745 | -
GTP transport via diffusion (extracellular to periplasm) | GTP(4-) [extracellular space] ⇌ GTP(4-) [periplasm] | several | - | CKAPEBPO_01898 or CKAPEBPO_02745 or CKAPEBPO_00776 or CKAPEBPO_01455 | -
proton transport via diffusion (extracellular to periplasm) | hydron [extracellular space] ⇌ hydron [periplasm] | several | - | CKAPEBPO_00776 or CKAPEBPO_01455 or CKAPEBPO_01898 or CKAPEBPO_02745 | -
hydrogen transport via diffusion (extracellular to periplasm) | dihydrogen [extracellular space] ⇌ dihydrogen [periplasm] | several | - | CKAPEBPO_00776 or CKAPEBPO_01455 or CKAPEBPO_01898 or CKAPEBPO_02745 | -
H2O transport via diffusion (extracellular to periplasm) | H2O [extracellular space] ⇌ H2O [periplasm] | several | - | CKAPEBPO_04494 or CKAPEBPO_01827 or CKAPEBPO_01484 or CKAPEBPO_02745 or CKAPEBPO_00776 or CKAPEBPO_01898 or CKAPEBPO_01455 | -
1,5-Diaminopentane transport via diffusion (extracellular to periplasm) | cadaverine(2+) [extracellular space] ⇌ cadaverine(2+) [periplasm] | several | - | CKAPEBPO_00776 or CKAPEBPO_01455 or CKAPEBPO_01898 or CKAPEBPO_02745 | -
(S)-Propane-1,2-diol transport via diffusion (extracellular to periplasm) | (S)-propane-1,2-diol [extracellular space] ⇌ (S)-propane-1,2-diol [periplasm] | several | - | CKAPEBPO_00776 or CKAPEBPO_01455 or CKAPEBPO_01898 or CKAPEBPO_02745 | -
2-dehydro-3-deoxy-D-gluconate transport via diffusion (extracellular to periplasm) | 2-dehydro-3-deoxy-D-gluconate [extracellular space] ⇌ 2-dehydro-3-deoxy-D-gluconate [periplasm] | several | - | CKAPEBPO_00776 or CKAPEBPO_01455 or CKAPEBPO_01898 or CKAPEBPO_02745 | -
D-galacturonate transport via diffusion (extracellular to periplasm) | aldehydo-D-galacturonate [extracellular space] ⇌ aldehydo-D-galacturonate [periplasm] | several | - | CKAPEBPO_00776 or CKAPEBPO_01455 or CKAPEBPO_01898 or CKAPEBPO_02745 | -
D-galactose transport via diffusion (extracellular to periplasm) | alpha-D-galactose [extracellular space] ⇌ alpha-D-galactose [periplasm] | several | - | CKAPEBPO_00776 or CKAPEBPO_01455 or CKAPEBPO_01898 or CKAPEBPO_02745 | -
D-galactarte transport via diffusion (extracellular to periplasm) | galactarate(2-) [extracellular space] ⇌ galactarate(2-) [periplasm] | several | - | CKAPEBPO_00776 or CKAPEBPO_01455 or CKAPEBPO_01898 or CKAPEBPO_02745 | -
D-galactonate transport via diffusion (extracellular to periplasm) | D-galactonate [extracellular space] ⇌ D-galactonate [periplasm] | several | - | CKAPEBPO_00776 or CKAPEBPO_01455 or CKAPEBPO_01898 or CKAPEBPO_02745 | -
Galactitol transport via diffusion (extracellular to periplasm) | galactitol [extracellular space] ⇌ galactitol [periplasm] | several | - | CKAPEBPO_00776 or CKAPEBPO_01455 or CKAPEBPO_01898 or CKAPEBPO_02745 | -
D-glucosamine transport via diffusion (extracellular to periplasm) | 2-ammonio-2-deoxy-D-glucopyranose [extracellular space] ⇌ 2-ammonio-2-deoxy-D-glucopyranose [periplasm] | several | - | CKAPEBPO_00776 or CKAPEBPO_01455 or CKAPEBPO_01898 or CKAPEBPO_02745 | -
gamma-butyrobetaine transport via diffusion (extracellular to periplasm) | 4-(trimethylammonio)butanoate [extracellular space] ⇌ 4-(trimethylammonio)butanoate [periplasm] | several | - | CKAPEBPO_00776 or CKAPEBPO_01455 or CKAPEBPO_01898 or CKAPEBPO_02745 | -
Indole transport via diffusion (extracellular to periplasm) | 3H-indole [extracellular space] ⇌ 3H-indole [periplasm] | several | - | CKAPEBPO_00776 or CKAPEBPO_01455 or CKAPEBPO_01898 or CKAPEBPO_02745 | -
L-lactate transport via diffusion (extracellular to periplasm) | (S)-lactate [extracellular space] ⇌ (S)-lactate [periplasm] | several | - | CKAPEBPO_01455 or CKAPEBPO_01898 or CKAPEBPO_02745 or CKAPEBPO_00776 | -
L-histidine transport via diffusion (extracellular to periplasm) | L-histidine zwitterion [extracellular space] ⇌ L-histidine zwitterion [periplasm] | several | - | CKAPEBPO_00776 or CKAPEBPO_01455 or CKAPEBPO_01898 or CKAPEBPO_02745 | -
Hexanoate transport via diffusion (extracellular to periplasm) | hexanoate [extracellular space] ⇌ hexanoate [periplasm] | several | - | CKAPEBPO_00776 or CKAPEBPO_01455 or CKAPEBPO_01898 or CKAPEBPO_02745 | -
Hypoxanthine transport via diffusion (extracellular to periplasm) | hypoxanthine [extracellular space] ⇌ hypoxanthine [periplasm] | several | - | CKAPEBPO_02745 or CKAPEBPO_00776 or CKAPEBPO_01455 or CKAPEBPO_01898 | -
L-idonate transport via diffusion (extracellular to periplasm) | L-idonate [extracellular space] ⇌ L-idonate [periplasm] | several | - | CKAPEBPO_00776 or CKAPEBPO_01455 or CKAPEBPO_01898 or CKAPEBPO_02745 | -
L-isoleucine transport via diffusion (extracellular to periplasm) | L-isoleucine zwitterion [extracellular space] ⇌ L-isoleucine zwitterion [periplasm] | several | - | CKAPEBPO_00776 or CKAPEBPO_01455 or CKAPEBPO_01898 or CKAPEBPO_02745 | -
inositol transport via diffusion (extracellular to periplasm) | myo-inositol [extracellular space] ⇌ myo-inositol [periplasm] | several | - | CKAPEBPO_00776 or CKAPEBPO_01455 or CKAPEBPO_01898 or CKAPEBPO_02745 | -
potassium transport via diffusion (extracellular to periplasm) | potassium(1+) [extracellular space] ⇌ potassium(1+) [periplasm] | several | - | CKAPEBPO_00776 or CKAPEBPO_01455 or CKAPEBPO_01898 or CKAPEBPO_02745 | -
D-glucarate transport via diffusion (extracellular to periplasm) | D-glucarate(2-) [extracellular space] ⇌ D-glucarate(2-) [periplasm] | several | - | CKAPEBPO_00776 or CKAPEBPO_01455 or CKAPEBPO_01898 or CKAPEBPO_02745 | -
D-gluconate transport via diffusion (extracellular to periplasm) | D-gluconate [extracellular space] ⇌ D-gluconate [periplasm] | several | - | CKAPEBPO_00776 or CKAPEBPO_01455 or CKAPEBPO_01898 or CKAPEBPO_02745 | -
D-glucuronat transport via diffusion (extracellular to periplasm) | D-glucopyranuronate [extracellular space] ⇌ D-glucopyranuronate [periplasm] | several | - | CKAPEBPO_00776 or CKAPEBPO_01455 or CKAPEBPO_01898 or CKAPEBPO_02745 | -
L-glutamine transport via diffusion (extracellular to periplasm) | L-glutamine [extracellular space] ⇌ L-glutamine [periplasm] | several | - | CKAPEBPO_01455 or CKAPEBPO_01898 or CKAPEBPO_02745 or CKAPEBPO_00776 | -
oxygen transport via diffusion (extracellular to periplasm) | dioxygen [extracellular space] ⇌ dioxygen [periplasm] | several | - | CKAPEBPO_00776 or CKAPEBPO_01455 or CKAPEBPO_01898 or CKAPEBPO_02745 | -
Octanoate transport via diffusion (extracellular to periplasm) | octanoate [extracellular space] ⇌ octanoate [periplasm] | several | - | CKAPEBPO_00776 or CKAPEBPO_01455 or CKAPEBPO_01898 or CKAPEBPO_02745 | -
D-lactate transport via diffusion (extracellular to periplasm) | (R)-lactate [extracellular space] ⇌ (R)-lactate [periplasm] | several | - | CKAPEBPO_00776 or CKAPEBPO_01455 or CKAPEBPO_01898 or CKAPEBPO_02745 | -
ornithine transport via diffusion (extracellular to periplasm) | L-ornithinium(1+) [extracellular space] ⇌ L-ornithinium(1+) [periplasm] | several | - | CKAPEBPO_00776 or CKAPEBPO_01455 or CKAPEBPO_01898 or CKAPEBPO_02745 | -
fructoselysine transporter via diffusion (extracellular) | fructosyllysine(1+) [extracellular space] ⇌ fructosyllysine(1+) [periplasm] | several | - | CKAPEBPO_00776 or CKAPEBPO_01455 or CKAPEBPO_01898 or CKAPEBPO_02745 | -
L-aspartate transport via diffusion (extracellular to periplasm) | L-aspartate(1-) [extracellular space] ⇌ L-aspartate(1-) [periplasm] | several | - | CKAPEBPO_00776 or CKAPEBPO_01455 or CKAPEBPO_01898 or CKAPEBPO_02745 | -
L-phenylalanine transport via diffusion (extracellular to periplasm) | L-phenylalanine zwitterion [extracellular space] ⇌ L-phenylalanine zwitterion [periplasm] | several | - | CKAPEBPO_00776 or CKAPEBPO_01455 or CKAPEBPO_01898 or CKAPEBPO_02745 | -
phosphate transport via diffusion (extracellular to periplasm) | phosphate [extracellular space] ⇌ phosphate [periplasm] | several | - | CKAPEBPO_00776 or CKAPEBPO_01455 or CKAPEBPO_01898 or CKAPEBPO_02745 | -
L-rhamnose transport via diffusion (extracellular to periplasm) | L-rhamnopyranose [extracellular space] ⇌ L-rhamnopyranose [periplasm] | several | - | CKAPEBPO_00776 or CKAPEBPO_02745 or CKAPEBPO_01455 or CKAPEBPO_01898 | -
Lactose transport via diffusion (extracellular to periplasm) | lactose [extracellular space] ⇌ lactose [periplasm] | several | - | CKAPEBPO_00776 or CKAPEBPO_01455 or CKAPEBPO_01898 or CKAPEBPO_02745 | -
L-leucine transport via diffusion (extracellular to periplasm) | L-leucine zwitterion [extracellular space] ⇌ L-leucine zwitterion [periplasm] | several | - | CKAPEBPO_00776 or CKAPEBPO_01455 or CKAPEBPO_01898 or CKAPEBPO_02745 | -
L-lysine transport via diffusion (extracellular to periplasm) | L-lysinium(1+) [extracellular space] ⇌ L-lysinium(1+) [periplasm] | several | - | CKAPEBPO_00776 or CKAPEBPO_01455 or CKAPEBPO_01898 or CKAPEBPO_02745 | -
L-Lyxose transport via diffusion (extracellular to periplasm) | L-lyxopyranose [extracellular space] ⇌ L-lyxopyranose [periplasm] | several | - | CKAPEBPO_00776 or CKAPEBPO_01455 or CKAPEBPO_01898 or CKAPEBPO_02745 | -
D-mannose transport via diffusion (extracellular to periplasm) | D-mannopyranose [extracellular space] ⇌ D-mannopyranose [periplasm] | several | - | CKAPEBPO_00776 or CKAPEBPO_01455 or CKAPEBPO_01898 or CKAPEBPO_02745 | -
Mannose 6-phosphate transport via diffusion (extracellular to periplasm) | alpha-D-mannose 6-phosphate(2-) [extracellular space] ⇌ alpha-D-mannose 6-phosphate(2-) [periplasm] | several | - | CKAPEBPO_02745 or CKAPEBPO_00776 or CKAPEBPO_01455 or CKAPEBPO_01898 | -
melibiose transport via diffusion (extracellular to periplasm) | melibiose [extracellular space] ⇌ melibiose [periplasm] | several | - | CKAPEBPO_00776 or CKAPEBPO_01455 or CKAPEBPO_01898 or CKAPEBPO_02745 | -
Dimethyl sulfoxide transport via diffusion (extracellular to periplasm) | dimethyl sulfoxide [extracellular space] ⇌ dimethyl sulfoxide [periplasm] | several | - | CKAPEBPO_00776 or CKAPEBPO_01455 or CKAPEBPO_01898 or CKAPEBPO_02745 | -
D-fructose transport via diffusion (extracellular to periplasm) | beta-D-fructofuranose [extracellular space] ⇌ beta-D-fructofuranose [periplasm] | several | - | CKAPEBPO_00776 or CKAPEBPO_01455 or CKAPEBPO_01898 or CKAPEBPO_02745 | -
L-fucose transport via diffusion (extracellular to periplasm) | alpha-L-fucose [extracellular space] ⇌ alpha-L-fucose [periplasm] | several | - | CKAPEBPO_00776 or CKAPEBPO_01455 or CKAPEBPO_01898 or CKAPEBPO_02745 | -
Fumarate transport via diffusion (extracellular to periplasm) | fumarate(2-) [extracellular space] ⇌ fumarate(2-) [periplasm] | several | - | CKAPEBPO_00776 or CKAPEBPO_01455 or CKAPEBPO_01898 or CKAPEBPO_02745 | -
iron (II) transport via diffusion (extracellular to periplasm) | iron(2+) [extracellular space] ⇌ iron(2+) [periplasm] | several | - | CKAPEBPO_01898 or CKAPEBPO_02745 or CKAPEBPO_00776 or CKAPEBPO_01455 | -
NMN transport via diffusion (extracellular to periplasm) | NMN(-) [extracellular space] ⇌ NMN(-) [periplasm] | several | - | CKAPEBPO_00776 or CKAPEBPO_01455 or CKAPEBPO_01898 or CKAPEBPO_02745 | -
nitrite transport via diffusion (extracellular to periplasm) | nitrite [extracellular space] ⇌ nitrite [periplasm] | several | - | CKAPEBPO_00776 or CKAPEBPO_01455 or CKAPEBPO_01898 or CKAPEBPO_02745 | -
23cAMP transport via diffusion (extracellular to periplasm) | 2',3'-cyclic AMP(1-) [extracellular space] ⇌ 2',3'-cyclic AMP(1-) [periplasm] | several | - | CKAPEBPO_00776 or CKAPEBPO_01455 or CKAPEBPO_01898 or CKAPEBPO_02745 | -
23cCMP transport via diffusion (extracellular to periplasm) | 2',3'-cyclic CMP(1-) [extracellular space] ⇌ 2',3'-cyclic CMP(1-) [periplasm] | several | - | CKAPEBPO_00776 or CKAPEBPO_01455 or CKAPEBPO_01898 or CKAPEBPO_02745 | -
23cUMP transport via diffusion (extracellular to periplasm) | 2',3'-cyclic UMP(1-) [extracellular space] ⇌ 2',3'-cyclic UMP(1-) [periplasm] | several | - | CKAPEBPO_00776 or CKAPEBPO_01455 or CKAPEBPO_01898 or CKAPEBPO_02745 | -
23cGMP transport via diffusion (extracellular to periplasm) | 2',3'-cyclic GMP(1-) [extracellular space] ⇌ 2',3'-cyclic GMP(1-) [periplasm] | several | - | CKAPEBPO_00776 or CKAPEBPO_01455 or CKAPEBPO_01898 or CKAPEBPO_02745 | -
3AMP transport via diffusion (extracellular to periplasm) | 3'-AMP(2-) [extracellular space] ⇌ 3'-AMP(2-) [periplasm] | several | - | CKAPEBPO_00776 or CKAPEBPO_01455 or CKAPEBPO_01898 or CKAPEBPO_02745 | -
3CMP transport via diffusion (extracellular to periplasm) | 3'-CMP(2-) [extracellular space] ⇌ 3'-CMP(2-) [periplasm] | several | - | CKAPEBPO_00776 or CKAPEBPO_01455 or CKAPEBPO_01898 or CKAPEBPO_02745 | -
GDP transport via diffusion (extracellular to periplasm) | GDP(3-) [extracellular space] ⇌ GDP(3-) [periplasm] | several | - | CKAPEBPO_01455 or CKAPEBPO_01898 or CKAPEBPO_02745 or CKAPEBPO_00776 | -
Trimethylamine transport via diffusion (extracellular to periplasm) | trimethylammonium [extracellular space] ⇌ trimethylammonium [periplasm] | several | - | CKAPEBPO_00776 or CKAPEBPO_01455 or CKAPEBPO_01898 or CKAPEBPO_02745 | -
Trimethylamine N-oxide transport via diffusion (extracellular to periplasm) | trimethylamine N-oxide [extracellular space] ⇌ trimethylamine N-oxide [periplasm] | several | - | CKAPEBPO_00776 or CKAPEBPO_01455 or CKAPEBPO_01898 or CKAPEBPO_02745 | -
trehalose transport via diffusion (extracellular to periplasm) | alpha,alpha-trehalose [extracellular space] ⇌ alpha,alpha-trehalose [periplasm] | several | - | CKAPEBPO_00776 or CKAPEBPO_01455 or CKAPEBPO_01898 or CKAPEBPO_02745 | -
L-tryptophan transport via diffusion (extracellular to periplasm) | L-tryptophan zwitterion [extracellular space] ⇌ L-tryptophan zwitterion [periplasm] | several | - | CKAPEBPO_00776 or CKAPEBPO_01455 or CKAPEBPO_01898 or CKAPEBPO_02745 | -
Pantothenate transport via diffusion (extracellular to periplasm) | (R)-pantothenate [extracellular space] ⇌ (R)-pantothenate [periplasm] | several | - | CKAPEBPO_00776 or CKAPEBPO_01455 or CKAPEBPO_01898 or CKAPEBPO_02745 | -
Thiosulfate transport via diffusion (extracellular to periplasm) | Thiosulfate [extracellular space] ⇌ Thiosulfate [periplasm] | several | - | CKAPEBPO_00776 or CKAPEBPO_01455 or CKAPEBPO_01898 or CKAPEBPO_02745 | -
L-tyrosine transport via diffusion (extracellular to periplasm) | L-tyrosine [extracellular space] ⇌ L-tyrosine [periplasm] | several | - | CKAPEBPO_00776 or CKAPEBPO_01455 or CKAPEBPO_01898 or CKAPEBPO_02745 | -
uracil transport via diffusion (extracellular to periplasm) | uracil [extracellular space] ⇌ uracil [periplasm] | several | - | CKAPEBPO_00776 or CKAPEBPO_01455 or CKAPEBPO_01898 or CKAPEBPO_02745 | -
Urea transport via diffusion (extracellular to periplasm) | carbamimidic acid [extracellular space] ⇌ carbamimidic acid [periplasm] | several | - | CKAPEBPO_00776 or CKAPEBPO_01455 or CKAPEBPO_01898 or CKAPEBPO_02745 | -
ethanesulfonate transport via diffusion (extracellular to periplasm) | ethanesulfonate [extracellular space] ⇌ ethanesulfonate [periplasm] | several | - | CKAPEBPO_00776 or CKAPEBPO_01455 or CKAPEBPO_01898 or CKAPEBPO_02745 | -
butanesulfonate transport via diffusion (extracellular to periplasm) | butane-1-sulfonate [extracellular space] ⇌ butane-1-sulfonate [periplasm] | several | - | CKAPEBPO_00776 or CKAPEBPO_01455 or CKAPEBPO_01898 or CKAPEBPO_02745 | -
lipoate transport via diffusion (extracellular to periplasm) | (R)-lipoic acid [extracellular space] ⇌ (R)-lipoic acid [periplasm] | several | - | CKAPEBPO_01898 or CKAPEBPO_02745 or CKAPEBPO_01455 or CKAPEBPO_00776 | -
L-valine transport via diffusion (extracellular to periplasm) | L-valine zwitterion [extracellular space] ⇌ L-valine zwitterion [periplasm] | several | - | CKAPEBPO_00776 or CKAPEBPO_01455 or CKAPEBPO_01898 or CKAPEBPO_02745 | -
xanthine transport via diffusion (extracellular to periplasm) | 7H-xanthine [extracellular space] ⇌ 7H-xanthine [periplasm] | several | - | CKAPEBPO_00776 or CKAPEBPO_01455 or CKAPEBPO_01898 or CKAPEBPO_02745 | -
D-xylose transport via diffusion (extracellular to periplasm) | D-xylopyranose [extracellular space] ⇌ D-xylopyranose [periplasm] | several | - | CKAPEBPO_00776 or CKAPEBPO_01455 or CKAPEBPO_01898 or CKAPEBPO_02745 | -
3-phenylpropionate transport via diffusion (extracellular to periplasm) | 3-phenylpropionate [extracellular space] ⇌ 3-phenylpropionate [periplasm] | several | - | CKAPEBPO_00776 or CKAPEBPO_01455 or CKAPEBPO_01898 or CKAPEBPO_02745 | -
4-aminobutyrate transport via diffusion (extracellular to periplasm) | gamma-aminobutyric acid [extracellular space] ⇌ gamma-aminobutyric acid [periplasm] | several | - | CKAPEBPO_00776 or CKAPEBPO_01455 or CKAPEBPO_01898 or CKAPEBPO_02745 | -
Phosphonate transport via diffusion (extracellular to periplasm) | hydrogenphosphite [extracellular space] ⇌ hydrogenphosphite [periplasm] | several | - | CKAPEBPO_00776 or CKAPEBPO_01455 or CKAPEBPO_01898 or CKAPEBPO_02745 | -
beta D-galactose transport via diffusion (extracellular to periplasm) | beta-D-galactose [extracellular space] ⇌ beta-D-galactose [periplasm] | several | - | CKAPEBPO_02745 or CKAPEBPO_00776 or CKAPEBPO_01455 or CKAPEBPO_01898 | -
putrescine transport via diffusion (extracellular to periplasm) | 1,4-butanediammonium [extracellular space] ⇌ 1,4-butanediammonium [periplasm] | several | - | CKAPEBPO_00776 or CKAPEBPO_01455 or CKAPEBPO_01898 or CKAPEBPO_02745 | -
pyruvate transport via diffusion (extracellular to periplasm) | pyruvate [extracellular space] ⇌ pyruvate [periplasm] | several | - | CKAPEBPO_00776 or CKAPEBPO_01455 or CKAPEBPO_01898 or CKAPEBPO_02745 | -
sulfoaceate transport via diffusion (extracellular to periplasm) | sulfonatoacetate [extracellular space] ⇌ sulfonatoacetate [periplasm] | several | - | CKAPEBPO_01898 or CKAPEBPO_02745 or CKAPEBPO_00776 or CKAPEBPO_01455 | -
D-serine transport via diffusion (extracellular to periplasm) | D-serine [extracellular space] ⇌ D-serine [periplasm] | several | - | CKAPEBPO_00776 or CKAPEBPO_01455 or CKAPEBPO_01898 or CKAPEBPO_02745 | -
L-serine transport via diffusion (extracellular to periplasm) | L-serine [extracellular space] ⇌ L-serine [periplasm] | several | - | CKAPEBPO_00776 or CKAPEBPO_01455 or CKAPEBPO_01898 or CKAPEBPO_02745 | -
nitric oxide transport via diffusion (extracellular to periplasm) | nitric oxide [extracellular space] ⇌ nitric oxide [periplasm] | several | - | CKAPEBPO_00776 or CKAPEBPO_01455 or CKAPEBPO_01898 or CKAPEBPO_02745 | -
nitrious oxide transport via diffusion (extracellular to periplasm) | dinitrogen oxide [extracellular space] ⇌ dinitrogen oxide [periplasm] | several | - | CKAPEBPO_00776 or CKAPEBPO_01455 or CKAPEBPO_01898 or CKAPEBPO_02745 | -
phenethylamine transport via diffusion (extracellular to periplasm) | 2-phenylethanaminium [extracellular space] ⇌ 2-phenylethanaminium [periplasm] | several | - | CKAPEBPO_00776 or CKAPEBPO_01455 or CKAPEBPO_01898 or CKAPEBPO_02745 | -
phenethylacetaldehyde transport via diffusion (extracellular to periplasm) | phenylacetaldehyde [extracellular space] ⇌ phenylacetaldehyde [periplasm] | several | - | CKAPEBPO_00776 or CKAPEBPO_01455 or CKAPEBPO_01898 or CKAPEBPO_02745 | -
N-acetyl-D-galactosamine 1-phosphate transport via diffusion (extracellular to periplasm) | N-acetyl-alpha-D-galactosamine 1-phosphate(2-) [extracellular space] ⇌ N-acetyl-alpha-D-galactosamine 1-phosphate(2-) [periplasm] | several | - | CKAPEBPO_00776 or CKAPEBPO_01455 or CKAPEBPO_01898 or CKAPEBPO_02745 | -
N-acetyl-D-galactosamine transport via diffusion (extracellular to periplasm) | N-acetyl-alpha-D-galactosamine [extracellular space] ⇌ N-acetyl-alpha-D-galactosamine [periplasm] | several | - | CKAPEBPO_00776 or CKAPEBPO_01455 or CKAPEBPO_01898 or CKAPEBPO_02745 | -
D-glucuronate 1-phosphate transport via diffusion (extracellular to periplasm) | 1-phosphonato-alpha-D-glucuronate(3-) [extracellular space] ⇌ 1-phosphonato-alpha-D-glucuronate(3-) [periplasm] | several | - | CKAPEBPO_00776 or CKAPEBPO_01455 or CKAPEBPO_01898 or CKAPEBPO_02745 | -
UDP-D-glucuronate transport via diffusion (extracellular to periplasm) | UDP-alpha-D-glucuronate(3-) [extracellular space] ⇌ UDP-alpha-D-glucuronate(3-) [periplasm] | several | - | CKAPEBPO_00776 or CKAPEBPO_01455 or CKAPEBPO_01898 or CKAPEBPO_02745 | -
isethionate transport via diffusion (extracellular to periplasm) | isethionate [extracellular space] ⇌ isethionate [periplasm] | several | - | CKAPEBPO_00776 or CKAPEBPO_01455 or CKAPEBPO_01898 or CKAPEBPO_02745 | -
UDPglucose transport via diffusion (extracellular to periplasm) | UDP-alpha-D-glucose(2-) [extracellular space] ⇌ UDP-alpha-D-glucose(2-) [periplasm] | several | - | CKAPEBPO_00776 or CKAPEBPO_01455 or CKAPEBPO_01898 or CKAPEBPO_02745 | -
UDPgalactose transport via diffusion (extracellular to periplasm) | UDP-alpha-D-galactose(2-) [extracellular space] ⇌ UDP-alpha-D-galactose(2-) [periplasm] | several | - | CKAPEBPO_01455 or CKAPEBPO_01898 or CKAPEBPO_02745 or CKAPEBPO_00776 | -
N-acetyl-D-glucosamine 1-phosphate transport via diffusion (extracellular to periplasm) | N-acetyl-alpha-D-glucosamine 1-phosphate(2-) [extracellular space] ⇌ N-acetyl-alpha-D-glucosamine 1-phosphate(2-) [periplasm] | several | - | CKAPEBPO_00776 or CKAPEBPO_01455 or CKAPEBPO_01898 or CKAPEBPO_02745 | -
UDP-N-acetyl-D-glucosamine transport via diffusion (extracellular to periplasm) | UDP-N-acetyl-alpha-D-glucosamine(2-) [extracellular space] ⇌ UDP-N-acetyl-alpha-D-glucosamine(2-) [periplasm] | several | - | CKAPEBPO_00776 or CKAPEBPO_01455 or CKAPEBPO_01898 or CKAPEBPO_02745 | -
UDP-N-acetyl-D-galactosamine transport via diffusion (extracellular to periplasm) | UDP-N-acetyl-alpha-D-galactosamine(2-) [extracellular space] ⇌ UDP-N-acetyl-alpha-D-galactosamine(2-) [periplasm] | several | - | CKAPEBPO_00776 or CKAPEBPO_01455 or CKAPEBPO_01898 or CKAPEBPO_02745 | -
Cyanide transport via diffusion (extracellular to periplasm) | hydrogen cyanide [extracellular space] ⇌ hydrogen cyanide [periplasm] | several | - | CKAPEBPO_00776 or CKAPEBPO_01455 or CKAPEBPO_01898 or CKAPEBPO_02745 | -
sulfite transport via diffusion (extracellular to periplasm) | sulfite [extracellular space] ⇌ sulfite [periplasm] | several | - | CKAPEBPO_00776 or CKAPEBPO_01455 or CKAPEBPO_01898 or CKAPEBPO_02745 | -
Thiocyanate transport via diffusion (extracellular to periplasm) | thiocyanate [extracellular space] ⇌ thiocyanate [periplasm] | several | - | CKAPEBPO_00776 or CKAPEBPO_01455 or CKAPEBPO_01898 or CKAPEBPO_02745 | -
L-methionine S-oxide diffusion (extracellular) | L-methionine (S)-S-oxide [extracellular space] ⇌ L-methionine (S)-S-oxide [periplasm] | several | - | CKAPEBPO_00776 or CKAPEBPO_01455 or CKAPEBPO_01898 or CKAPEBPO_02745 | -
L-methionine R-oxide diffusion (extracellular) | L-methionine (R)-S-oxide [extracellular space] ⇌ L-methionine (R)-S-oxide [periplasm] | several | - | CKAPEBPO_00776 or CKAPEBPO_01455 or CKAPEBPO_01898 or CKAPEBPO_02745 | -
3UMP transport via diffusion (extracellular to periplasm) | 3'-UMP(2-) [extracellular space] ⇌ 3'-UMP(2-) [periplasm] | several | - | CKAPEBPO_00776 or CKAPEBPO_01455 or CKAPEBPO_01898 or CKAPEBPO_02745 | -
methanesulfonate transport via diffusion (extracellular to periplasm) | methanesulfonate [extracellular space] ⇌ methanesulfonate [periplasm] | several | - | CKAPEBPO_00776 or CKAPEBPO_01455 or CKAPEBPO_01898 or CKAPEBPO_02745 | -
3GMP transport via diffusion (extracellular to periplasm) | guanosine 3'-monophosphate(2-) [extracellular space] ⇌ guanosine 3'-monophosphate(2-) [periplasm] | several | - | CKAPEBPO_00776 or CKAPEBPO_01455 or CKAPEBPO_01898 or CKAPEBPO_02745 | -
sulfate transport via diffusion (extracellular to periplasm) | sulfate [extracellular space] ⇌ sulfate [periplasm] | several | - | CKAPEBPO_00776 or CKAPEBPO_01455 or CKAPEBPO_01898 or CKAPEBPO_02745 | -
dopamine transport via diffusion (extracellular to periplasm) | dopaminium(1+) [extracellular space] ⇌ dopaminium(1+) [periplasm] | several | - | CKAPEBPO_00776 or CKAPEBPO_01455 or CKAPEBPO_01898 or CKAPEBPO_02745 | -
4-hydroxyphenylacetaldehyde transport via diffusion (extracellular to periplasm) | (4-hydroxyphenyl)acetaldehyde [extracellular space] ⇌ (4-hydroxyphenyl)acetaldehyde [periplasm] | several | - | CKAPEBPO_00776 or CKAPEBPO_01455 or CKAPEBPO_01898 or CKAPEBPO_02745 | -
spermidine transport via diffusion (extracellular to periplasm) | spermidine(3+) [extracellular space] ⇌ spermidine(3+) [periplasm] | several | - | CKAPEBPO_02745 or CKAPEBPO_00776 or CKAPEBPO_01455 or CKAPEBPO_01898 | -
ethanolamine transport via diffusion (extracellular) | ethanolaminium(1+) [extracellular space] ⇌ ethanolaminium(1+) [periplasm] | several | - | CKAPEBPO_00776 or CKAPEBPO_01455 or CKAPEBPO_01898 or CKAPEBPO_02745 | -
glycerophosphserine transport via diffusion (extracellular to periplasm) | sn-glycero-3-phosphoserine(1-) [extracellular space] ⇌ sn-glycero-3-phosphoserine(1-) [periplasm] | several | - | CKAPEBPO_00776 or CKAPEBPO_01455 or CKAPEBPO_01898 or CKAPEBPO_02745 | -
succinate transport via diffusion (extracellular to periplasm) | succinate(2-) [extracellular space] ⇌ succinate(2-) [periplasm] | several | - | CKAPEBPO_00776 or CKAPEBPO_01455 or CKAPEBPO_01898 or CKAPEBPO_02745 | -
sucrose transport transport via diffusion (extracellular to periplasm) | sucrose [extracellular space] ⇌ sucrose [periplasm] | several | - | CKAPEBPO_00776 or CKAPEBPO_01455 or CKAPEBPO_01898 or CKAPEBPO_02745 | -
Glycerol-2-phosphate transport via diffusion (extracellular to periplasm) | glycerol 2-phosphate(2-) [extracellular space] ⇌ glycerol 2-phosphate(2-) [periplasm] | several | - | CKAPEBPO_00776 or CKAPEBPO_01455 or CKAPEBPO_01898 or CKAPEBPO_02745 | -
phospho-L-serine transport via diffusion (extracellular to periplasm) | O-phosphonato-L-serine(2-) [extracellular space] ⇌ O-phosphonato-L-serine(2-) [periplasm] | several | - | CKAPEBPO_00776 or CKAPEBPO_01455 or CKAPEBPO_01898 or CKAPEBPO_02745 | -
Tartrate transport via diffusion (extracellular to periplasm) | L-tartrate(2-) [extracellular space] ⇌ L-tartrate(2-) [periplasm] | several | - | CKAPEBPO_00776 or CKAPEBPO_01455 or CKAPEBPO_01898 or CKAPEBPO_02745 | -
Ribose 5-phosphate transport via diffusion (extracellular to periplasm) | D-ribofuranose 5-phosphate(2-) [extracellular space] ⇌ D-ribofuranose 5-phosphate(2-) [periplasm] | several | - | CKAPEBPO_00776 or CKAPEBPO_01455 or CKAPEBPO_01898 or CKAPEBPO_02745 | -
phospho-L-threonine transport via diffusion (extracellular to periplasm) | O-phosphonato-L-threonine(2-) [extracellular space] ⇌ O-phosphonato-L-threonine(2-) [periplasm] | several | - | CKAPEBPO_00776 or CKAPEBPO_01455 or CKAPEBPO_01898 or CKAPEBPO_02745 | -
phopho-L-tyrosine transport via diffusion (extracellular to periplasm) | O(4)-phosphonatotyrosine(2-) [extracellular space] ⇌ O(4)-phosphonatotyrosine(2-) [periplasm] | several | - | CKAPEBPO_00776 or CKAPEBPO_01455 or CKAPEBPO_01898 or CKAPEBPO_02745 | -
taurine transport via diffusion (extracellular to periplasm) | taurine [extracellular space] ⇌ taurine [periplasm] | several | - | CKAPEBPO_00776 or CKAPEBPO_01455 or CKAPEBPO_01898 or CKAPEBPO_02745 | -
L-threonine transport via diffusion (extracellular to periplasm) | L-threonine zwitterion [extracellular space] ⇌ L-threonine zwitterion [periplasm] | several | - | CKAPEBPO_00776 or CKAPEBPO_01455 or CKAPEBPO_01898 or CKAPEBPO_02745 | -
thymidine transport via diffusion (extracellular to periplasm) | thymidine [extracellular space] ⇌ thymidine [periplasm] | several | - | CKAPEBPO_00776 or CKAPEBPO_01455 or CKAPEBPO_01898 or CKAPEBPO_02745 | -
citrate transport via diffusion (extracellular to periplasm) | citrate(3-) [extracellular space] ⇌ citrate(3-) [periplasm] | several | - | CKAPEBPO_00776 or CKAPEBPO_01455 or CKAPEBPO_01898 or CKAPEBPO_02745 | -
N-Acetyl-D-glucosamine transport via diffusion (extracellular to periplasm) | N-acetyl-D-glucosamine [extracellular space] ⇌ N-acetyl-D-glucosamine [periplasm] | several | - | CKAPEBPO_00776 or CKAPEBPO_01455 or CKAPEBPO_01898 or CKAPEBPO_02745 | -
D-methionine transport via diffusion (extracellular to periplasm) | D-Methionine [extracellular space] ⇌ D-Methionine [periplasm] | several | - | CKAPEBPO_00776 or CKAPEBPO_01455 or CKAPEBPO_01898 or CKAPEBPO_02745 | -